# beta-Alanine metabolism - Escherichia coli UMNK88 (ETEC, porcine)
KEGG pathway eun00410
Organism: Escherichia coli UMNK88 (ETEC, porcine) (Prokaryotes > Bacteria > Enterobacteria > Escherichia)
Derived from the reference map by orthology, which does not show that the pathway is active here.
Class: Metabolism > Metabolism of other amino acids

[Reactions]
* Propenoyl-CoA <=> 3-Hydroxypropionyl-CoA. 3-Hydroxypropionyl-CoA <=> Propenoyl-CoA + H2O (R03045, EC 4.2.1.17). Catalysed by enoyl-CoA hydratase: UMNK88_1800; 3-hydroxyacyl-CoA dehydrogenase / enoyl-CoA hydratase / 3-hydroxybutyryl-CoA epimerase: fadJ (UMNK88_2893); 3-hydroxyacyl-CoA dehydrogenase / enoyl-CoA hydratase / 3-hydroxybutyryl-CoA epimerase / enoyl-CoA isomerase: fadB (UMNK88_4674).
* beta-Alanine <=> 3-Oxopropanoate. beta-Alanine + 2-Oxoglutarate <=> 3-Oxopropanoate + L-Glutamate (R00908, EC 2.6.1.19). Catalysed by 4-aminobutyrate aminotransferase: gabT (UMNK88_1638); 4-aminobutyrate aminotransferase / (S)-3-amino-2-methylpropionate transaminase / 5-aminovalerate transaminase: gabT (UMNK88_3331).
* beta-Alanine => Pantothenate. ATP + (R)-Pantoate + beta-Alanine <=> AMP + Diphosphate + Pantothenate (R02473, EC 6.3.2.1). Catalysed by pantoate--beta-alanine ligase: panC (UMNK88_133).
* L-Aspartate => beta-Alanine. L-Aspartate <=> beta-Alanine + CO2 (R00489, EC 4.1.1.11, 4.1.1.15). Catalysed by aspartate 1-decarboxylase: panD (UMNK88_130); glutamate decarboxylase: UMNK88_1898, UMNK88_4295.
* 5,6-Dihydrouracil <=> Uracil. 5,6-Dihydrouracil + NAD+ <=> Uracil + NADH + H+ (R00977, EC 1.3.1.1). Catalysed by dihydropyrimidine dehydrogenase (NAD+) subunit PreT: UMNK88_2690; dihydropyrimidine dehydrogenase (NAD+) subunit PreA: UMNK88_2691.
* 5,6-Dihydrouracil <=> 3-Ureidopropionate. 5,6-Dihydrouracil + H2O <=> 3-Ureidopropionate (R02269, EC 3.5.2.2). Catalysed by dihydropyrimidinase: hydA (UMNK88_3565).
* 4-Aminobutyraldehyde => 4-Aminobutanoate. 4-Aminobutyraldehyde + NAD+ + H2O <=> 4-Aminobutanoate + NADH + H+ (R02549, EC 1.2.1.19). Catalysed by aminobutyraldehyde dehydrogenase: ydcW (UMNK88_1847).
* 1,3-Diaminopropane => 3-Aminopropanal. 1,3-Diaminopropane + Oxygen + H2O <=> 3-Aminopropanal + Ammonia + Hydrogen peroxide (R03139, EC 1.4.3.21). Catalysed by primary-amine oxidase: UMNK88_1793.

[Compounds on the reference map, across all species]
Acetyl-CoA; L-Aspartate; Malonyl-CoA; beta-Alanine; Propanoyl-CoA; Uracil; L-Histidine; 3-Oxopropanoate; Spermidine; 4-Aminobutanoate; Malonate; Carnosine; 5,6-Dihydrouracil; 4-Aminobutyraldehyde; Spermine; Propynoate; Pantothenate; Propenoyl-CoA; 1,3-Diaminopropane; 3-Hydroxypropanoate; N-Acetyl-beta-alanine; beta-Alanyl-N(pi)-methyl-L-histidine; beta-Alanyl-CoA; 3-Ureidopropionate; D-4'-Phosphopantothenate; Quinolinate; beta-Alanyl-L-arginine; beta-Alanyl-L-lysine; 3-Aminopropanal; 3-Hydroxypropionyl-CoA; beta-Nitropropanoate; 3-Aminopropiononitrile

[Related pathways]
* Fatty acid biosynthesis; Pyrimidine metabolism; Alanine, aspartate and glutamate metabolism; Arginine and proline metabolism; Cyanoamino acid metabolism; Propanoate metabolism; Pantothenate and CoA biosynthesis
